output_pathwaytools_LF82 (PaulineGHG/aucomana): beta-D-glucuronide and D-glucuronate degradation
Organism: an organism or community that the file does not name
3 reactions and 2 genes.

1. Beta-glucuronidase (BETA-GLUCURONID-RXN)
   a β-D-glucuronoside + H2O => D-glucopyranuronate + an alcohol  (cytosol)
   Genes: LF82_2368

2. RXN-14693
   D-glucopyranuronate <=> aldehydo-D-glucuronate  (cytosol)

3. Uronate isomerase (GLUCUROISOM-RXN)
   aldehydo-D-glucuronate <=> D-fructuronate  (cytosol)
   Genes: LF82_2402

Genes: LF82_2368, LF82_2402